Cardiolipin Biosynthesis CL(i-13:0/21:0/i-24:0/a-25:0) (SMP0339456)

Organism: Mus musculus
Category: Metabolite Pathway / Metabolic

Description
Cardiolipin (CL) is an important component of the inner mitochondrial membrane where it constitutes about 20% of the total lipid composition. It is essential for the optimal function of numerous enzymes that are involved in mitochondrial energy metabolism (Wikipedia). Cardiolipin biosynthesis occurs mainly in the mitochondria, but there also exists an alternative synthesis route for CDP-diacylglycerol that takes place in the endoplasmic reticulum. This second route may supplement this pathway. All membrane-localized enzymes are coloured dark green in the image. First, dihydroxyacetone phosphate (or glycerone phosphate) from glycolysis is used by the cytosolic enzyme glycerol-3-phosphate dehydrogenase [NAD(+)] to synthesize sn-glycerol 3-phosphate. Second, the mitochondrial outer membrane enzyme glycerol-3-phosphate acyltransferase esterifies an acyl-group to the sn-1 position of sn-glycerol 3-phosphate to form 1-acyl-sn-glycerol 3-phosphate (lysophosphatidic acid or LPA). Third, the enzyme 1-acyl-sn-glycerol-3-phosphate acyltransferase converts LPA into phosphatidic acid (PA or 1,2-diacyl-sn-glycerol 3-phosphate) by esterifying an acyl-group to the sn-2 position of the glycerol backbone. PA is then transferred to the inner mitochondrial membrane to continue cardiolipin synthesis. Fourth, magnesium-dependent phosphatidate cytidylyltransferase catalyzes the conversion of PA into CDP-diacylglycerol. Fifth, CDP-diacylglycerol--glycerol-3-phosphate 3-phosphatidyltransferase synthesizes phosphatidylglycerophosphate (PGP). Sixth, phosphatidylglycerophosphatase and protein-tyrosine phosphatase dephosphorylates PGP to form phosphatidylglycerol (PG). Last, cardiolipin synthase catalyzes the synthesis of cardiolipin by transferring a phosphatidyl group from a second CDP-diacylglycerol to PG. It requires a divalent metal cation cofactor.

References
PMID 3027100, PMID 3755721, PMID 3015943, PMID 1721057, PMID 16682971, PMID 16141072